Transport, Inner Membrane in Escherichia coli (genome 562.61711) (part 1 of 2)
Subsystem of BiGGr 562_61711, a genome-scale metabolic model of Escherichia coli (genome 562.61711). It holds 301 reactions and 250 genes.
The model file names no subsystems; reactions are grouped by the subsystem or pathway that their identifiers have in BiGG, VMH, KEGG or MetaCyc, so a group may be only a fragment of its pathway.

1. sucrose transport via PEP:Pyr  (periplasm)
   phosphonatoenolpyruvate [cytosol] + sucrose [periplasm] → pyruvate [cytosol] + sucrose 6(F)-phosphate(2-) [cytosol]
   Genes: GDFGGECI_01207 and GDFGGECI_01205 and GDFGGECI_01206 and GDFGGECI_01217

2. pyruvate reversible transport via proton symport (periplasm)
   hydron [periplasm] + pyruvate [periplasm] ⇌ hydron [cytosol] + pyruvate [cytosol]

3. 2-oxoglutarate reversible transport via symport (periplasm)
   2-oxoglutarate(2-) [periplasm] + hydron [periplasm] ⇌ 2-oxoglutarate(2-) [cytosol] + hydron [cytosol]
   Genes: GDFGGECI_01354

4. L-tryptophan reversible transport via proton symport (periplasm)
   hydron [periplasm] + L-tryptophan zwitterion [periplasm] ⇌ hydron [cytosol] + L-tryptophan zwitterion [cytosol]
   Genes: GDFGGECI_01954 or GDFGGECI_02582 or GDFGGECI_03556

5. L-tyrosine reversible transport via proton symport (periplasm)
   hydron [periplasm] + L-tyrosine [periplasm] ⇌ hydron [cytosol] + L-tyrosine [cytosol]
   Genes: GDFGGECI_00611 or GDFGGECI_03556

6. Xanthosine transport via proton symport (periplasm)
   hydron [periplasm] + xanthosine [periplasm] ⇌ hydron [cytosol] + xanthosine [cytosol]
   Genes: GDFGGECI_01195

7. acetoacetate transport via proton symport  (periplasm)
   acetoacetate [periplasm] + hydron [periplasm] ⇌ acetoacetate [cytosol] + hydron [cytosol]
   Genes: GDFGGECI_01023

8. L-arabinose transport via proton symport (periplasm)
   aldehydo-L-arabinose [periplasm] + hydron [periplasm] ⇌ aldehydo-L-arabinose [cytosol] + hydron [cytosol]
   Genes: GDFGGECI_01605

9. L-arabinose transport via proton antiport (periplasm)
   aldehydo-L-arabinose [cytosol] + hydron [periplasm] → aldehydo-L-arabinose [periplasm] + hydron [cytosol]
   Genes: GDFGGECI_00211

10. L-arabinose transport via ABC system (periplasm), EC 3.6.3.17
   aldehydo-L-arabinose [periplasm] + ATP(4-) [cytosol] + H2O [cytosol] → ADP(3-) [cytosol] + aldehydo-L-arabinose [cytosol] + hydron [cytosol] + phosphate [cytosol]
   Genes: GDFGGECI_00603 and GDFGGECI_00605 and GDFGGECI_00604

11. adenine transport via proton symport (reversible) (periplasm)
   adenine [periplasm] + hydron [periplasm] ⇌ adenine [cytosol] + hydron [cytosol]
   Genes: GDFGGECI_02474 or GDFGGECI_02587 or GDFGGECI_02542

12. allantoin transport in via proton symport (periplasm)
   1-(5-hydroxy-2-oxo-2,3-dihydroimidazol-4-yl)urea [periplasm] + hydron [periplasm] ⇌ 1-(5-hydroxy-2-oxo-2,3-dihydroimidazol-4-yl)urea [cytosol] + hydron [cytosol]
   Genes: GDFGGECI_03966

13. L-asparagine reversible transport via proton symport (periplasm)
   L-asparagine [periplasm] + hydron [periplasm] ⇌ L-asparagine [cytosol] + hydron [cytosol]
   Genes: GDFGGECI_00161

14. L-fucose transport via proton symport (periplasm)
   alpha-L-fucose [periplasm] + hydron [periplasm] ⇌ alpha-L-fucose [cytosol] + hydron [cytosol]
   Genes: GDFGGECI_01531

15. D-galactarte transport via proton symport, reversible (periplasm)
   galactarate(2-) [periplasm] + hydron [periplasm] ⇌ galactarate(2-) [cytosol] + hydron [cytosol]
   Genes: GDFGGECI_01519 or GDFGGECI_01922

16. acetate reversible transport via proton symport (periplasm)
   acetate [periplasm] + hydron [periplasm] ⇌ acetate [cytosol] + hydron [cytosol]
   Genes: GDFGGECI_03452

17. 2-dehydro-3-deoxy-D-gluconate transport via proton symport, reversible (periplasm)
   2-dehydro-3-deoxy-D-gluconate [periplasm] + hydron [periplasm] ⇌ 2-dehydro-3-deoxy-D-gluconate [cytosol] + hydron [cytosol]
   Genes: GDFGGECI_02800

18. Butyrate transport via proton symport, reversible (periplasm)
   butyrate [periplasm] + hydron [periplasm] ⇌ butyrate [cytosol] + hydron [cytosol]
   Genes: GDFGGECI_01023

19. L-carnitine outward transport (H+ antiport)
   (R)-carnitine [periplasm] + hydron [periplasm] ⇌ (R)-carnitine [cytosol] + hydron [cytosol]
   Genes: GDFGGECI_03035

20. D-carnitine outward transport (H+ antiport)
   (S)-carnitine [periplasm] + hydron [periplasm] ⇌ (S)-carnitine [cytosol] + hydron [cytosol]
   Genes: GDFGGECI_03035

21. L-carnitine/D-carnitine antiporter (periplasm)
   (S)-carnitine [cytosol] + (R)-carnitine [periplasm] → (S)-carnitine [periplasm] + (R)-carnitine [cytosol]
   Genes: GDFGGECI_03483

22. D-carnitine transport via ABC system (periplasm)
   ATP(4-) [cytosol] + (S)-carnitine [periplasm] + H2O [cytosol] → ADP(3-) [cytosol] + (S)-carnitine [cytosol] + hydron [cytosol] + phosphate [cytosol]
   Genes: GDFGGECI_01407 and GDFGGECI_01405 and GDFGGECI_01406

23. cronobetaine outward transport (H+ antiport)
   (E)-4-(trimethylammonio)but-2-enoate [periplasm] + hydron [periplasm] ⇌ (E)-4-(trimethylammonio)but-2-enoate [cytosol] + hydron [cytosol]
   Genes: GDFGGECI_03035

24. phenylacetaldehyde reversible transport via proton symport (periplasm)
   hydron [periplasm] + phenylacetaldehyde [periplasm] ⇌ hydron [cytosol] + phenylacetaldehyde [cytosol]

25. L-lactate reversible transport via proton symport (periplasm)
   hydron [periplasm] + (S)-lactate [periplasm] ⇌ hydron [cytosol] + (S)-lactate [cytosol]
   Genes: GDFGGECI_02401

26. Indole transport via proton symport, irreversible (periplasm)
   hydron [cytosol] + 3H-indole [cytosol] → hydron [periplasm] + 3H-indole [periplasm]
   Genes: GDFGGECI_02057 and GDFGGECI_02056 and GDFGGECI_01837

27. succinate transport via proton symport (2 H) (periplasm)
   2 hydron [periplasm] + succinate(2-) [periplasm] → 2 hydron [cytosol] + succinate(2-) [cytosol]
   Genes: GDFGGECI_02323 or GDFGGECI_03452

28. L-proline reversible transport via proton symport (periplasm)
   hydron [periplasm] + L-proline [periplasm] ⇌ hydron [cytosol] + L-proline [cytosol]
   Genes: GDFGGECI_03035 or GDFGGECI_03857

29. D-fructuronate transport via proton symport, reversible (periplasm)
   D-fructofuranuronate [periplasm] + hydron [periplasm] ⇌ D-fructofuranuronate [cytosol] + hydron [cytosol]
   Genes: GDFGGECI_03361

30. D-glycerate transport via proton symport, reversible (periplasm)
   D-glycerate [periplasm] + hydron [periplasm] ⇌ D-glycerate [cytosol] + hydron [cytosol]
   Genes: GDFGGECI_01922 or GDFGGECI_01519

31. L-glutamate transport via proton symport, reversible (periplasm)
   L-glutamate(1-) [periplasm] + hydron [periplasm] ⇌ L-glutamate(1-) [cytosol] + hydron [cytosol]
   Genes: GDFGGECI_02995

32. 4-aminobutyrate/glutamate antiport (periplasm)
   gamma-aminobutyric acid [cytosol] + L-glutamate(1-) [periplasm] ⇌ gamma-aminobutyric acid [periplasm] + L-glutamate(1-) [cytosol]
   Genes: GDFGGECI_00186

33. 4-aminobutyrate transport in via proton symport (periplasm)
   gamma-aminobutyric acid [periplasm] + hydron [periplasm] → gamma-aminobutyric acid [cytosol] + hydron [cytosol]
   Genes: GDFGGECI_01391

34. 3-hydroxycinnamic acid transport via proton symport, reversible (periplasm)
   trans-3-coumarate [periplasm] + hydron [periplasm] ⇌ trans-3-coumarate [cytosol] + hydron [cytosol]
   Genes: GDFGGECI_03819

35. L-histidine reversible transport via proton symport (periplasm)
   hydron [periplasm] + L-histidine zwitterion [periplasm] ⇌ hydron [cytosol] + L-histidine zwitterion [cytosol]
   Genes: GDFGGECI_03556

36. D-galacturonate transport via proton symport, reversible (periplasm)
   aldehydo-D-galacturonate [periplasm] + hydron [periplasm] ⇌ aldehydo-D-galacturonate [cytosol] + hydron [cytosol]
   Genes: GDFGGECI_01896

37. D-gluconate transport via proton symport, reversible (periplasm)
   D-gluconate [periplasm] + hydron [periplasm] ⇌ D-gluconate [cytosol] + hydron [cytosol]
   Genes: GDFGGECI_03361 or GDFGGECI_02224 or GDFGGECI_02202

38. D-glucarate transport via proton symport, reversible (periplasm)
   D-glucarate(2-) [periplasm] + hydron [periplasm] ⇌ D-glucarate(2-) [cytosol] + hydron [cytosol]
   Genes: GDFGGECI_01922 or GDFGGECI_01519

39. 3-phenylpropionate transport via proton symport, reversible (periplasm)
   hydron [periplasm] + 3-phenylpropionate [periplasm] ⇌ hydron [cytosol] + 3-phenylpropionate [cytosol]
   Genes: GDFGGECI_01309

40. D-glucuronate transport via proton symport, reversible (periplasm)
   D-glucopyranuronate [periplasm] + hydron [periplasm] ⇌ D-glucopyranuronate [cytosol] + hydron [cytosol]
   Genes: GDFGGECI_02800 or GDFGGECI_01896

41. glycolate transport via proton symport, reversible (periplasm)
   glycolate [periplasm] + hydron [periplasm] ⇌ glycolate [cytosol] + hydron [cytosol]
   Genes: GDFGGECI_02401

42. 3-(3-hydroxyphenyl)propionate transport via proton symport, reversible (periplasm)
   3-(3-hydroxyphenyl)propanoate [periplasm] + hydron [periplasm] ⇌ 3-(3-hydroxyphenyl)propanoate [cytosol] + hydron [cytosol]
   Genes: GDFGGECI_03819

43. hexanoate transport via proton symport, reversible (periplasm)
   hydron [periplasm] + hexanoate [periplasm] ⇌ hydron [cytosol] + hexanoate [cytosol]
   Genes: GDFGGECI_01023

44. D-lactate transport via proton symport (periplasm)
   hydron [periplasm] + (R)-lactate [periplasm] ⇌ hydron [cytosol] + (R)-lactate [cytosol]
   Genes: GDFGGECI_02401

45. L-phenylalanine reversible transport via proton symport (periplasm)
   hydron [periplasm] + L-phenylalanine zwitterion [periplasm] ⇌ hydron [cytosol] + L-phenylalanine zwitterion [cytosol]
   Genes: GDFGGECI_03999 or GDFGGECI_03556

46. 5-Methylthio-D-ribose transport via proton symport (periplasm)
   S-methyl-5-thio-D-ribofuranose [cytosol] + hydron [cytosol] → S-methyl-5-thio-D-ribofuranose [periplasm] + hydron [periplasm]

47. thymidine transport in via proton symport (periplasm)
   hydron [periplasm] + thymidine [periplasm] → hydron [cytosol] + thymidine [cytosol]
   Genes: GDFGGECI_01711 or GDFGGECI_01182

48. 3-hydroxypropionate transport via proton symport (periplasm)
   3-hydroxypropionate [cytosol] + hydron [cytosol] → 3-hydroxypropionate [periplasm] + hydron [periplasm]

49. uridine transport in via proton symport (periplasm)
   hydron [periplasm] + uridine [periplasm] → hydron [cytosol] + uridine [cytosol]
   Genes: GDFGGECI_01195

50. L-idonate transport via proton symport, reversible (periplasm), EC 3.6.3
   hydron [periplasm] + L-idonate [periplasm] ⇌ hydron [cytosol] + L-idonate [cytosol]
   Genes: GAP

51. 5-Dehydro-D-gluconate transport via proton symport, reversible (periplasm)
   5-dehydro-D-gluconate [periplasm] + hydron [periplasm] ⇌ 5-dehydro-D-gluconate [cytosol] + hydron [cytosol]
   Genes: GAP

52. p-aminobenzoyl glutamate:H+ symporter
   N-(4-aminobenzoyl)-L-glutamate [periplasm] + hydron [periplasm] ⇌ N-(4-aminobenzoyl)-L-glutamate [cytosol] + hydron [cytosol]
   Genes: GAP

53. N-acetylneuraminate proton symport (periplasm)
   N-acetyl-beta-neuraminate [periplasm] + hydron [periplasm] → N-acetyl-beta-neuraminate [cytosol] + hydron [cytosol]
   Genes: GDFGGECI_02010

54. adenosine transport in via proton symport (periplasm)
   adenosine [periplasm] + hydron [periplasm] → adenosine [cytosol] + hydron [cytosol]
   Genes: GDFGGECI_01711 or GDFGGECI_01182

55. L-aspartate transport in via proton symport (periplasm)
   L-aspartate(1-) [periplasm] + hydron [periplasm] → L-aspartate(1-) [cytosol] + hydron [cytosol]
   Genes: GDFGGECI_02995

56. succinate:aspartate antiporter (periplasm)
   L-aspartate(1-) [periplasm] + succinate(2-) [cytosol] ⇌ L-aspartate(1-) [cytosol] + succinate(2-) [periplasm]
   Genes: GDFGGECI_03137 or GDFGGECI_03047 or GDFGGECI_04060

57. L-aspartate uptake via facillitated diffusion
   L-aspartate(1-) [periplasm] ⇌ L-aspartate(1-) [cytosol]
   Genes: GDFGGECI_04689

58. succinate:fumarate antiporter (periplasm)
   fumarate(2-) [periplasm] + succinate(2-) [cytosol] ⇌ fumarate(2-) [cytosol] + succinate(2-) [periplasm]
   Genes: GDFGGECI_03047 or GDFGGECI_04060 or GDFGGECI_03137

59. fumarate transport via diffusion in (periplasm)
   fumarate(2-) [periplasm] ⇌ fumarate(2-) [cytosol]
   Genes: GDFGGECI_04689

60. Tartrate/succinate antiporter (periplasm)
   succinate(2-) [cytosol] + L-tartrate(2-) [periplasm] ⇌ succinate(2-) [periplasm] + L-tartrate(2-) [cytosol]
   Genes: GDFGGECI_01866

61. Succintate transport via proton symport (3 H) (periplasm)
   3 hydron [periplasm] + succinate(2-) [periplasm] → 3 hydron [cytosol] + succinate(2-) [cytosol]
   Genes: GDFGGECI_03047 or GDFGGECI_03137

62. Citrate transport via succinate antiport (periplasm)
   citrate(3-) [periplasm] + succinate(2-) [cytosol] → citrate(3-) [cytosol] + succinate(2-) [periplasm]
   Genes: GDFGGECI_04051

63. citrate transport out via proton antiport (periplasm)
   citrate(3-) [cytosol] + hydron [periplasm] → citrate(3-) [periplasm] + hydron [cytosol]

64. succinate:malate antiporter (periplasm)
   (S)-malate(2-) [periplasm] + succinate(2-) [cytosol] ⇌ (S)-malate(2-) [cytosol] + succinate(2-) [periplasm]
   Genes: GDFGGECI_03137 or GDFGGECI_03047 or GDFGGECI_04060

65. L-malate transport out via proton antiport (periplasm)
   hydron [periplasm] + (S)-malate(2-) [cytosol] → hydron [cytosol] + (S)-malate(2-) [periplasm]

66. Malate transport via proton symport (2 H) (periplasm)
   2 hydron [periplasm] + (S)-malate(2-) [periplasm] → 2 hydron [cytosol] + (S)-malate(2-) [cytosol]
   Genes: GDFGGECI_02323

67. Malate transport via proton symport (3 H) (periplasm)
   3 hydron [periplasm] + (S)-malate(2-) [periplasm] → 3 hydron [cytosol] + (S)-malate(2-) [cytosol]
   Genes: GDFGGECI_03047 or GDFGGECI_03137

68. succinate:D-tartrate antiporter (periplasm)
   succinate(2-) [cytosol] + D-tartrate(2-) [periplasm] ⇌ succinate(2-) [periplasm] + D-tartrate(2-) [cytosol]
   Genes: GDFGGECI_03047

69. succinate transport via diffusion in (periplasm)
   succinate(2-) [periplasm] ⇌ succinate(2-) [cytosol]
   Genes: GDFGGECI_04689

70. Aspartate transport via proton symport (2 H) (periplasm)
   L-aspartate(1-) [periplasm] + 2 hydron [periplasm] → L-aspartate(1-) [cytosol] + 2 hydron [cytosol]
   Genes: GDFGGECI_02323

71. L-asparate transport via proton symport (3 H) (periplasm)
   L-aspartate(1-) [periplasm] + 3 hydron [periplasm] → L-aspartate(1-) [cytosol] + 3 hydron [cytosol]
   Genes: GDFGGECI_03137 or GDFGGECI_03047

72. deoxyguanosine transport in via proton symport (periplasm)
   2'-deoxyguanosine [periplasm] + hydron [periplasm] → 2'-deoxyguanosine [cytosol] + hydron [cytosol]
   Genes: GDFGGECI_01711

73. deoxyinosine transport in via proton symport (periplasm)
   2'-deoxyinosine [periplasm] + hydron [periplasm] → 2'-deoxyinosine [cytosol] + hydron [cytosol]
   Genes: GDFGGECI_01711

74. deoxyuridine transport in via proton symport (periplasm)
   2'-deoxyuridine [periplasm] + hydron [periplasm] → 2'-deoxyuridine [cytosol] + hydron [cytosol]
   Genes: GDFGGECI_01182 or GDFGGECI_01711

75. D-galactose transport in via proton symport (periplasm)
   alpha-D-galactose [periplasm] + hydron [periplasm] → alpha-D-galactose [cytosol] + hydron [cytosol]
   Genes: GDFGGECI_01690

76. Fumarate transport via proton symport (2 H) (periplasm)
   fumarate(2-) [periplasm] + 2 hydron [periplasm] → fumarate(2-) [cytosol] + 2 hydron [cytosol]
   Genes: GDFGGECI_02323

77. Fumarate transport via proton symport (3 H) (periplasm)
   fumarate(2-) [periplasm] + 3 hydron [periplasm] → fumarate(2-) [cytosol] + 3 hydron [cytosol]
   Genes: GDFGGECI_03137 or GDFGGECI_03047 or GDFGGECI_04060

78. cytosine transport in via proton symport (periplasm)
   cytosine [periplasm] + hydron [periplasm] → cytosine [cytosol] + hydron [cytosol]
   Genes: GDFGGECI_03806

79. cytidine transport in via proton symport (periplasm)
   cytidine [periplasm] + hydron [periplasm] → cytidine [cytosol] + hydron [cytosol]
   Genes: GDFGGECI_01182 or GDFGGECI_01711

80. deoxyadenosine transport in via proton symport (periplasm)
   2'-deoxyadenosine [periplasm] + hydron [periplasm] → 2'-deoxyadenosine [cytosol] + hydron [cytosol]
   Genes: GDFGGECI_01182 or GDFGGECI_01711

81. deoxycytidine transport in via proton symport (periplasm)
   2'-deoxycytidine [periplasm] + hydron [periplasm] → 2'-deoxycytidine [cytosol] + hydron [cytosol]
   Genes: GDFGGECI_01182 or GDFGGECI_01711

82. Lysine/Cadaverine antiporter (periplasm)
   cadaverine(2+) [cytosol] + hydron [periplasm] + L-lysinium(1+) [periplasm] → cadaverine(2+) [periplasm] + hydron [cytosol] + L-lysinium(1+) [cytosol]
   Genes: GDFGGECI_03066

83. L-lysine transport out via proton antiport (cytoplasm to periplasm)
   hydron [periplasm] + L-lysinium(1+) [cytosol] → hydron [cytosol] + L-lysinium(1+) [periplasm]
   Genes: GDFGGECI_01666 or GDFGGECI_04313

84. L-lysine transport via ABC system (periplasm), EC 3.6.3.21
   ATP(4-) [cytosol] + H2O [cytosol] + L-lysinium(1+) [periplasm] → ADP(3-) [cytosol] + hydron [cytosol] + L-lysinium(1+) [cytosol] + phosphate [cytosol]
   Genes: GDFGGECI_01104 and GDFGGECI_01102 and GDFGGECI_01106 and GDFGGECI_01103

85. L-lysine transport in via proton symport (periplasm)
   hydron [periplasm] + L-lysinium(1+) [periplasm] → hydron [cytosol] + L-lysinium(1+) [cytosol]
   Genes: GDFGGECI_00955

86. enterochelin transport (secretion)
   enterobactin [cytosol] + hydron [periplasm] → enterobactin [periplasm] + hydron [cytosol]
   Genes: GDFGGECI_04030

87. putrescine transport in via proton symport
   hydron [periplasm] + 1,4-butanediammonium [periplasm] → hydron [cytosol] + 1,4-butanediammonium [cytosol]
   Genes: GDFGGECI_04132 or GDFGGECI_00819

88. putrescine/ornithine antiporter (periplasm)
   L-ornithinium(1+) [cytosol] + 1,4-butanediammonium [periplasm] ⇌ L-ornithinium(1+) [periplasm] + 1,4-butanediammonium [cytosol]
   Genes: GDFGGECI_04132

89. ornithine transport via ABC system (periplasm), EC 3.6.3.21
   ATP(4-) [cytosol] + H2O [cytosol] + L-ornithinium(1+) [periplasm] → ADP(3-) [cytosol] + hydron [cytosol] + L-ornithinium(1+) [cytosol] + phosphate [cytosol]
   Genes: GDFGGECI_01103 and GDFGGECI_01104 and GDFGGECI_01102 and GDFGGECI_01106

90. arginine/ornithine antiporter (periplasm)
   L-argininium(1+) [periplasm] + L-ornithinium(1+) [cytosol] ⇌ L-argininium(1+) [cytosol] + L-ornithinium(1+) [periplasm]
   Genes: GDFGGECI_00252

91. Arginine/agmatine antiport (periplasm)
   agmatinium(2+) [cytosol] + L-argininium(1+) [periplasm] ⇌ agmatinium(2+) [periplasm] + L-argininium(1+) [cytosol]
   Genes: GDFGGECI_03040

92. L-arginine transport out via proton antiport (cytoplasm to periplasm)
   L-argininium(1+) [cytosol] + hydron [periplasm] → L-argininium(1+) [periplasm] + hydron [cytosol]
   Genes: GDFGGECI_01666

93. L-arginine transport via ABC system (periplasm), EC 3.6.3.21
   L-argininium(1+) [periplasm] + ATP(4-) [cytosol] + H2O [cytosol] → ADP(3-) [cytosol] + L-argininium(1+) [cytosol] + hydron [cytosol] + phosphate [cytosol]
   Genes: (GDFGGECI_01104 and GDFGGECI_01102 and GDFGGECI_01106 and GDFGGECI_01103) or (GDFGGECI_04303 and GDFGGECI_04299 and GDFGGECI_04302 and GDFGGECI_04301 and GDFGGECI_04300)

94. Lipoate transport via proton symport (periplasm)
   hydron [periplasm] + (R)-lipoic acid [periplasm] → hydron [cytosol] + (R)-lipoic acid [cytosol]

95. shikimate transport in via proton symport (periplasm)
   hydron [periplasm] + shikimate [periplasm] → hydron [cytosol] + shikimate [cytosol]
   Genes: GDFGGECI_00754

96. melibiose transport in via symport (periplasm)
   hydron [periplasm] + melibiose [periplasm] → hydron [cytosol] + melibiose [cytosol]
   Genes: GDFGGECI_03809

97. melibiose transport in via antiport (periplasm)
   hydron [periplasm] + melibiose [cytosol] → hydron [cytosol] + melibiose [periplasm]
   Genes: GDFGGECI_00211

98. L-rhamnose transport via proton symport (periplasm)
   hydron [periplasm] + L-rhamnopyranose [periplasm] → hydron [cytosol] + L-rhamnopyranose [cytosol]
   Genes: GDFGGECI_02798

99. inosine transport in via proton symport (periplasm)
   hydron [periplasm] + inosine [periplasm] → hydron [cytosol] + inosine [cytosol]
   Genes: GDFGGECI_01711 or GDFGGECI_01195 or GDFGGECI_01182

100. inosine transport out via proton antiport (perisplasm)
   hydron [periplasm] + inosine [cytosol] → hydron [cytosol] + inosine [periplasm]
   Genes: GDFGGECI_02538

101. L-Lyxose transport via proton symport (periplasm)
   hydron [periplasm] + L-lyxopyranose [periplasm] → hydron [cytosol] + L-lyxopyranose [cytosol]
   Genes: GDFGGECI_02798

102. Lactose transport via proton aniport (periplasm)
   hydron [periplasm] + lactose [cytosol] → hydron [cytosol] + lactose [periplasm]
   Genes: GDFGGECI_00211 or GDFGGECI_00968

103. Lactose transport via proton symport (periplasm)
   hydron [periplasm] + lactose [periplasm] → hydron [cytosol] + lactose [cytosol]
   Genes: GDFGGECI_03809

104. D-glucose transport in via proton symport (periplasm)
   D-glucopyranose [periplasm] + hydron [periplasm] → D-glucopyranose [cytosol] + hydron [cytosol]
   Genes: GDFGGECI_01690

105. xanthine transport in via proton symport (periplasm)
   hydron [periplasm] + 7H-xanthine [periplasm] → hydron [cytosol] + 7H-xanthine [cytosol]
   Genes: GDFGGECI_01628 or GDFGGECI_02474 or GDFGGECI_01633

106. xanthine reversible transport (periplasm)
   7H-xanthine [periplasm] ⇌ 7H-xanthine [cytosol]

107. guanine transport in via proton symport (periplasm)
   guanine [periplasm] + hydron [periplasm] → guanine [cytosol] + hydron [cytosol]
   Genes: GDFGGECI_02474

108. Guanine transport via diffusion (periplasm)
   guanine [periplasm] ⇌ guanine [cytosol]
   Genes: GDFGGECI_01630 or GDFGGECI_02980

109. formate transport via proton symport (uptake only, periplasm)
   formate [periplasm] + hydron [periplasm] → formate [cytosol] + hydron [cytosol]
   Genes: GDFGGECI_04340

110. formate transport via diffusion (cytoplasm to periplasm)
   formate [cytosol] → formate [periplasm]
   Genes: GDFGGECI_04340

111. manganese (Mn+2) transport in via proton symport (periplasm)
   hydron [periplasm] + manganese(2+) [periplasm] → hydron [cytosol] + manganese(2+) [cytosol]
   Genes: GDFGGECI_01181

112. L-homoserineserine efflux via proton symport
   hydron [periplasm] + L-homoserine [cytosol] → hydron [cytosol] + L-homoserine [periplasm]
   Genes: GDFGGECI_04253 or GDFGGECI_02698

113. uracil transport in via proton symport (periplasm)
   hydron [periplasm] + uracil [periplasm] → hydron [cytosol] + uracil [cytosol]
   Genes: GDFGGECI_01265 or GDFGGECI_04426

114. uracil export via facillitated diffusion (periplasm)
   uracil [cytosol] → uracil [periplasm]

115. guanosine transport in via proton symport (periplasm)
   guanosine [periplasm] + hydron [periplasm] → guanosine [cytosol] + hydron [cytosol]
   Genes: GDFGGECI_01711

116. guanosine transport out via proton antiport (periplasm)
   guanosine [cytosol] + hydron [periplasm] → guanosine [periplasm] + hydron [cytosol]
   Genes: GDFGGECI_02538

117. Glycine betaine transport via proton symport (periplasm)
   glycine betaine [periplasm] + hydron [periplasm] → glycine betaine [cytosol] + hydron [cytosol]
   Genes: GDFGGECI_03035

118. Glycine betaine transport via proton antiport (periplasm)
   glycine betaine [cytosol] + hydron [periplasm] → glycine betaine [periplasm] + hydron [cytosol]
   Genes: GDFGGECI_00698

119. Glycine betaine transport via ABC system (periplasm)
   ATP(4-) [cytosol] + glycine betaine [periplasm] + H2O [cytosol] → ADP(3-) [cytosol] + glycine betaine [cytosol] + hydron [cytosol] + phosphate [cytosol]
   Genes: (GDFGGECI_00931 and GDFGGECI_00929 and GDFGGECI_00930 and GDFGGECI_00928) or (GDFGGECI_01405 and GDFGGECI_01407 and GDFGGECI_01406)

120. D-galactonate transport via proton symport (periplasm)
   D-galactonate [periplasm] + hydron [periplasm] → D-galactonate [cytosol] + hydron [cytosol]
   Genes: GDFGGECI_02565

121. D-serine transport in via proton symport (periplasm)
   hydron [periplasm] + D-serine [periplasm] → hydron [cytosol] + D-serine [cytosol]
   Genes: GDFGGECI_03215

122. L-threonine efflux transport via proton antiport (periplasm)
   hydron [periplasm] + L-threonine zwitterion [cytosol] → hydron [cytosol] + L-threonine zwitterion [periplasm]
   Genes: GDFGGECI_04253 or GDFGGECI_02696

123. L-threonine transport via ABC system (periplasm)
   ATP(4-) [cytosol] + H2O [cytosol] + L-threonine zwitterion [periplasm] → ADP(3-) [cytosol] + hydron [cytosol] + phosphate [cytosol] + L-threonine zwitterion [cytosol]
   Genes: GDFGGECI_02239 and GDFGGECI_02238 and GDFGGECI_02245 and GDFGGECI_02240 and GDFGGECI_02237

124. L-threonine  via sodium symport (periplasm)
   sodium(1+) [periplasm] + L-threonine zwitterion [periplasm] → sodium(1+) [cytosol] + L-threonine zwitterion [cytosol]
   Genes: GDFGGECI_01892

125. L-threonine reversible transport via proton symport (periplasm)
   hydron [periplasm] + L-threonine zwitterion [periplasm] → hydron [cytosol] + L-threonine zwitterion [cytosol]
   Genes: GDFGGECI_01916

126. Orotate transport via proton symport (2 H) (periplasm)
   2 hydron [periplasm] + orotate [periplasm] → 2 hydron [cytosol] + orotate [cytosol]
   Genes: GDFGGECI_02323

127. D-Malate transport via proton symport (2 H) (periplasm)
   2 hydron [periplasm] + (R)-malate(2-) [periplasm] → 2 hydron [cytosol] + (R)-malate(2-) [cytosol]
   Genes: GDFGGECI_02323

128. choline transport via proton symport (periplasm)
   choline [periplasm] + hydron [periplasm] → choline [cytosol] + hydron [cytosol]
   Genes: GDFGGECI_03787

129. choline transport via proton antiport (periplasm)
   choline [cytosol] + hydron [periplasm] → choline [periplasm] + hydron [cytosol]
   Genes: GDFGGECI_00698

130. choline transport via ABC system (periplasm)
   ATP(4-) [cytosol] + choline [periplasm] + H2O [cytosol] → ADP(3-) [cytosol] + choline [cytosol] + hydron [cytosol] + phosphate [cytosol]
   Genes: GDFGGECI_00929 and GDFGGECI_00928 and GDFGGECI_00931 and GDFGGECI_00930

131. glycine transport in via proton symport (periplasm)
   glycine [periplasm] + hydron [periplasm] → glycine [cytosol] + hydron [cytosol]
   Genes: GDFGGECI_03215

132. glycine transport via facillitated diffusion
   glycine [cytosol] ⇌ glycine [periplasm]
   Genes: GDFGGECI_02818

133. glycine transport in via sodium symport (periplasm)
   glycine [periplasm] + sodium(1+) [periplasm] → glycine [cytosol] + sodium(1+) [cytosol]
   Genes: GDFGGECI_03449

134. L-alanine transport in via proton symport (periplasm)
   L-alanine [periplasm] + hydron [periplasm] → L-alanine [cytosol] + hydron [cytosol]
   Genes: GDFGGECI_03215 or GDFGGECI_03064

135. L-alanine export via facilited diffusion
   L-alanine [cytosol] → L-alanine [periplasm]
   Genes: GDFGGECI_01398

136. L-alanine transport via ABC system (periplasm)
   L-alanine [periplasm] + ATP(4-) [cytosol] + H2O [cytosol] → ADP(3-) [cytosol] + L-alanine [cytosol] + hydron [cytosol] + phosphate [cytosol]
   Genes: GDFGGECI_02237 and GDFGGECI_02239 and GDFGGECI_02238 and GDFGGECI_02245 and GDFGGECI_02240

137. L-alanine transport in via sodium symport (periplasm)
   L-alanine [periplasm] + sodium(1+) [periplasm] → L-alanine [cytosol] + sodium(1+) [cytosol]
   Genes: GDFGGECI_03449

138. L-phenylalanine transport out (periplasm)
   L-phenylalanine zwitterion [cytosol] → L-phenylalanine zwitterion [periplasm]
   Genes: GDFGGECI_00172

139. L-tyrosine transport out (periplasm)
   L-tyrosine [cytosol] → L-tyrosine [periplasm]
   Genes: GDFGGECI_00172

140. L-tryptophan transport out (periplasm)
   L-tryptophan zwitterion [cytosol] → L-tryptophan zwitterion [periplasm]
   Genes: GDFGGECI_00172

141. taurine transport via ABC system (periplasm), EC 3.6.3.36
   ATP(4-) [cytosol] + H2O [cytosol] + taurine [periplasm] → ADP(3-) [cytosol] + hydron [cytosol] + phosphate [cytosol] + taurine [cytosol]
   Genes: GDFGGECI_03824 and GDFGGECI_03826 and GDFGGECI_03825

142. NMN transport via NMN glycohydrolase (periplasm), EC 3.2.2.14
   H2O [cytosol] + NMN(-) [periplasm] → hydron [cytosol] + nicotinamide [cytosol] + D-ribofuranose 5-phosphate(2-) [cytosol]

143. thiamine transport via ABC system (periplasm)
   ATP(4-) [cytosol] + H2O [cytosol] + thiamine(1+) [periplasm] → ADP(3-) [cytosol] + hydron [cytosol] + phosphate [cytosol] + thiamine(1+) [cytosol]
   Genes: GDFGGECI_03514 and GDFGGECI_03516 and GDFGGECI_03515

144. trehalose transport via PEP:Pyr PTS (periplasm), EC 2.7.1.69
   phosphonatoenolpyruvate [cytosol] + alpha,alpha-trehalose [periplasm] → pyruvate [cytosol] + alpha,alpha-trehalose 6-phosphate(2-) [cytosol]
   Genes: GDFGGECI_01207 and GDFGGECI_03243 and GDFGGECI_01206 and GDFGGECI_01205

145. D-xylose transport via ABC system (periplasm)
   ATP(4-) [cytosol] + H2O [cytosol] + D-xylopyranose [periplasm] → ADP(3-) [cytosol] + hydron [cytosol] + phosphate [cytosol] + D-xylopyranose [cytosol]
   Genes: GDFGGECI_02366 and GDFGGECI_02364 and GDFGGECI_02365

146. Cob(1)alamin transport via ABC system (periplasm), EC 3.6.3.33
   ATP(4-) [cytosol] + cob(I)alamin(1-) [periplasm] + H2O [cytosol] → ADP(3-) [cytosol] + cob(I)alamin(1-) [cytosol] + hydron [cytosol] + phosphate [cytosol]
   Genes: GDFGGECI_00362 and GDFGGECI_03627 and GDFGGECI_00364

147. N-Acetyl-D-glucosamine transport via PEP:Pyr PTS  (periplasm)
   N-acetyl-D-glucosamine [periplasm] + phosphonatoenolpyruvate [cytosol] → N-acetyl-D-glucosamine 6-phosphate(2-) [cytosol] + pyruvate [cytosol]
   Genes: (GDFGGECI_01206 and GDFGGECI_01207 and GDFGGECI_01205 and GDFGGECI_04514) or (GDFGGECI_01205 and GDFGGECI_01206 and GDFGGECI_04112)

148. N-acetyl-D-mannosamine transport via PTS  (periplasm)
   N-acetyl-D-mannosamine [periplasm] + phosphonatoenolpyruvate [cytosol] → N-acetyl-D-mannopyranosamine 6-phosphate(2-) [cytosol] + pyruvate [cytosol]
   Genes: GDFGGECI_01205 and GDFGGECI_00467 and GDFGGECI_01206 and GDFGGECI_00466 and GDFGGECI_00468

149. M-diaminopimelic acid ABC transport (periplasm)
   meso-2,6-diaminopimelic acid dizwitterion [periplasm] + ATP(4-) [cytosol] + H2O [cytosol] → meso-2,6-diaminopimelic acid dizwitterion [cytosol] + ADP(3-) [cytosol] + hydron [cytosol] + phosphate [cytosol]

150. Na+/Acetate symport (periplasm)
   acetate [periplasm] + sodium(1+) [periplasm] → acetate [cytosol] + sodium(1+) [cytosol]
   Genes: GDFGGECI_02985

151. Dihydroxyacetone transport via facilitated diffusion (periplasm)
   dihydroxyacetone [periplasm] ⇌ dihydroxyacetone [cytosol]

152. D-allose transport via ABC system (periplasm)
   aldehydo-D-allose [periplasm] + ATP(4-) [cytosol] + H2O [cytosol] → ADP(3-) [cytosol] + aldehydo-D-allose [cytosol] + hydron [cytosol] + phosphate [cytosol]
   Genes: GDFGGECI_03012 and GDFGGECI_03013 and GDFGGECI_03011

153. L-aspartate transport via ABC system (periplasm), EC 3.6.3.21
   L-aspartate(1-) [periplasm] + ATP(4-) [cytosol] + H2O [cytosol] → ADP(3-) [cytosol] + L-aspartate(1-) [cytosol] + hydron [cytosol] + phosphate [cytosol]
   Genes: GDFGGECI_04090 and GDFGGECI_04088 and GDFGGECI_04091 and GDFGGECI_04089

154. Hypoxanthine transport (periplasm)
   hypoxanthine [periplasm] ⇌ hypoxanthine [cytosol]
   Genes: GDFGGECI_02980 or GDFGGECI_01630

155. Nicotinic acid uptake (periplasm)
   nicotinate [periplasm] → nicotinate [cytosol]

156. Carnitine/butyrobetaine antiporter (periplasm)
   (R)-carnitine [periplasm] + 4-(trimethylammonio)butanoate [cytosol] → (R)-carnitine [cytosol] + 4-(trimethylammonio)butanoate [periplasm]
   Genes: GDFGGECI_03483

157. D-fructose transport via PEP:Pyr PTS (periplasm)
   beta-D-fructofuranose [periplasm] + phosphonatoenolpyruvate [cytosol] → beta-D-fructofuranose 1-phosphate(2-) [cytosol] + pyruvate [cytosol]
   Genes: GDFGGECI_01205 and GDFGGECI_00965 and GDFGGECI_00967 and GDFGGECI_01206

158. D-sorbitol transport via PEP:Pyr PTS (periplasm)
   phosphonatoenolpyruvate [cytosol] + D-glucitol [periplasm] → pyruvate [cytosol] + D-glucitol 6-phosphate(2-) [cytosol]
   Genes: GDFGGECI_01206 and GDFGGECI_01434 and GDFGGECI_01433 and GDFGGECI_01432 and GDFGGECI_01205

159. butanesulfonate transport via ABC system (periplasm)
   ATP(4-) [cytosol] + butane-1-sulfonate [periplasm] + H2O [cytosol] → ADP(3-) [cytosol] + butane-1-sulfonate [cytosol] + hydron [cytosol] + phosphate [cytosol]
   Genes: (GDFGGECI_04370 and GDFGGECI_04369 and GDFGGECI_04372) or (GDFGGECI_03825 and GDFGGECI_03824 and GDFGGECI_03826)

160. ethanesulfonate transport via ABC system (periplasm)
   ATP(4-) [cytosol] + ethanesulfonate [periplasm] + H2O [cytosol] → ADP(3-) [cytosol] + ethanesulfonate [cytosol] + hydron [cytosol] + phosphate [cytosol]
   Genes: GDFGGECI_04370 and GDFGGECI_04369 and GDFGGECI_04372